A KEGG organism pathway
Organism: Pseudomonas monteilii SB3101 (Prokaryotes > Bacteria > other Gammaproteobacteria > Pseudomonas)
Genes are placed on KEGG's reference pathway by orthology. The organism may not use every step.

## Reaction sequence 1
1) beta-D-Glucose 6-phosphate => D-Glucono-1,5-lactone 6-phosphate. beta-D-Glucose 6-phosphate + NADP+ <=> D-Glucono-1,5-lactone 6-phosphate + NADPH + H+ (R02736, EC 1.1.1.363, 1.1.1.49). Catalysed by glucose-6-phosphate 1-dehydrogenase: X970_03450, X970_16075, X970_25340. Alternatively: beta-D-Glucose 6-phosphate + NAD+ <=> D-Glucono-1,5-lactone 6-phosphate + NADH + H+ (R10907, EC 1.1.1.363). Catalysed by glucose-6-phosphate 1-dehydrogenase: X970_03450, X970_16075, X970_25340.
2) D-Glucono-1,5-lactone 6-phosphate => 6-Phospho-D-gluconate. D-Glucono-1,5-lactone 6-phosphate + H2O <=> 6-Phospho-D-gluconate (R02035, EC 3.1.1.31). Catalysed by 6-phosphogluconolactonase: X970_03455; 6-phosphogluconolactonase: X970_06045.
3) 6-Phospho-D-gluconate => D-Ribulose 5-phosphate. 6-Phospho-D-gluconate + NADP+ <=> D-Ribulose 5-phosphate + CO2 + NADPH + H+ (R01528, EC 1.1.1.44). Catalysed by 6-phosphogluconate dehydrogenase: X970_16080. Alternatively: 6-Phospho-D-gluconate + NAD+ <=> D-Ribulose 5-phosphate + CO2 + NADH + H+ (R10221, EC 1.1.1.343). Catalysed by 6-phosphogluconate dehydrogenase: X970_16080.
4) D-Ribulose 5-phosphate <=> D-Xylulose 5-phosphate (R01529, EC 5.1.3.1). Catalysed by ribulose-phosphate 3-epimerase: X970_00440.
5) From the product of step 3: D-Ribulose 5-phosphate <=> D-Ribose 5-phosphate. D-Ribose 5-phosphate <=> D-Ribulose 5-phosphate (R01056, EC 5.3.1.6). Catalysed by ribose 5-phosphate isomerase A: X970_24320.
6) D-Ribose 5-phosphate + D-Xylulose 5-phosphate <=> Sedoheptulose 7-phosphate + D-Glyceraldehyde 3-phosphate. Sedoheptulose 7-phosphate + D-Glyceraldehyde 3-phosphate <=> D-Ribose 5-phosphate + D-Xylulose 5-phosphate (R01641, EC 2.2.1.1). Catalysed by transketolase: X970_09170, X970_09175, X970_16250, X970_23380.
7) Sedoheptulose 7-phosphate + D-Glyceraldehyde 3-phosphate <=> D-Erythrose 4-phosphate + D-Fructose 6-phosphate (R08575, EC 2.2.1.2). Catalysed by transaldolase: X970_06705.
8) D-Erythrose 4-phosphate + D-Xylulose 5-phosphate <=> D-Fructose 6-phosphate + D-Glyceraldehyde 3-phosphate. D-Fructose 6-phosphate + D-Glyceraldehyde 3-phosphate <=> D-Erythrose 4-phosphate + D-Xylulose 5-phosphate (R01067, EC 2.2.1.1). Catalysed by transketolase: X970_09170, X970_09175, X970_16250, X970_23380.
9) D-Fructose 6-phosphate <=> alpha-D-Glucose 6-phosphate. alpha-D-Glucose 6-phosphate <=> D-Fructose 6-phosphate (R13199, EC 5.3.1.9). Catalysed by glucose-6-phosphate isomerase: X970_22060.
10) alpha-D-Glucose 6-phosphate <=> beta-D-Glucose 6-phosphate (R02739, EC 5.3.1.9). Catalysed by glucose-6-phosphate isomerase: X970_22060.

## Reaction sequence 2
1) beta-D-Glucose 6-phosphate => D-Glucono-1,5-lactone 6-phosphate. Reaction R02736 (X970_03450, X970_16075, X970_25340), as in step 1 of reaction sequence 1.
2) D-Glucono-1,5-lactone 6-phosphate => 6-Phospho-D-gluconate. Reaction R02035 (X970_03455, X970_06045), as in step 2 of reaction sequence 1.
3) 6-Phospho-D-gluconate => 2-Dehydro-3-deoxy-6-phospho-D-gluconate. 6-Phospho-D-gluconate <=> 2-Dehydro-3-deoxy-6-phospho-D-gluconate + H2O (R02036, EC 4.2.1.12). Catalysed by phosphogluconate dehydratase: X970_03390.
4) 2-Dehydro-3-deoxy-6-phospho-D-gluconate <=> D-Glyceraldehyde 3-phosphate + Pyruvate (R05605, EC 4.1.2.14). Catalysed by 2-dehydro-3-deoxyphosphogluconate aldolase / (4S)-4-hydroxy-2-oxoglutarate aldolase: X970_03460.

## Further reactions
* D-Fructose 1,6-bisphosphate <=> D-Glyceraldehyde 3-phosphate. D-Fructose 1,6-bisphosphate <=> Glycerone phosphate + D-Glyceraldehyde 3-phosphate (R01068, EC 4.1.2.13). Catalysed by fructose-bisphosphate aldolase, class II: X970_23355.
* D-Ribose 5-phosphate <=> 5-Phospho-alpha-D-ribose 1-diphosphate. ATP + D-Ribose 5-phosphate <=> AMP + 5-Phospho-alpha-D-ribose 1-diphosphate (R01049, EC 2.7.6.1). Catalysed by ribose-phosphate pyrophosphokinase: X970_02095, X970_09770.
* 6-Phospho-D-gluconate => 6-Phospho-2-dehydro-D-gluconate. 6-Phospho-D-gluconate + NAD+ <=> 6-Phospho-2-dehydro-D-gluconate + NADH + H+ (R02032, EC 1.1.1.43). Catalysed by phosphogluconate 2-dehydrogenase: X970_13305.
* 6-Phospho-D-gluconate => 6-Phospho-2-dehydro-D-gluconate. 6-Phospho-D-gluconate + NADP+ <=> 6-Phospho-2-dehydro-D-gluconate + NADPH + H+ (R02034, EC 1.1.1.43). Catalysed by phosphogluconate 2-dehydrogenase: X970_13305.
* D-Glyceraldehyde 3-phosphate => 3-Phospho-D-glycerate. D-Glyceraldehyde 3-phosphate + NADP+ + H2O <=> 3-Phospho-D-glycerate + NADPH + H+ (R01058, EC 1.2.1.9). Catalysed by glyceraldehyde-3-phosphate dehydrogenase (NADP+): X970_13605.
* D-Fructose 1,6-bisphosphate => D-Fructose 6-phosphate. D-Fructose 1,6-bisphosphate + H2O <=> D-Fructose 6-phosphate + Orthophosphate (R00762, EC 3.1.3.11). Catalysed by fructose-1,6-bisphosphatase I: X970_23760.
* alpha-D-Glucose 6-phosphate <=> beta-D-Fructose 6-phosphate (R02740, EC 5.3.1.9). Catalysed by glucose-6-phosphate isomerase: X970_22060.
* D-Gluconic acid => 6-Phospho-D-gluconate. ATP + D-Gluconic acid <=> ADP + 6-Phospho-D-gluconate (R01737, EC 2.7.1.12). Catalysed by gluconokinase: X970_13475.
* D-Gluconic acid <=> 2-Keto-D-gluconic acid. D-Gluconic acid + NADP+ <=> 2-Keto-D-gluconic acid + NADPH + H+ (R01739, EC 1.1.1.215). Catalysed by glyoxylate/hydroxypyruvate/2-ketogluconate reductase: X970_21445.
* 2-Keto-D-gluconic acid => 6-Phospho-2-dehydro-D-gluconate. ATP + 2-Keto-D-gluconic acid <=> ADP + 6-Phospho-2-dehydro-D-gluconate (R02658, EC 2.7.1.13). Catalysed by dehydrogluconokinase: X970_13315.
* D-Gluconic acid => 2-Keto-D-gluconic acid. D-Gluconic acid + FAD <=> 2-Keto-D-gluconic acid + FADH2 (R01741, EC 1.1.99.3). Catalysed by gluconate 2-dehydrogenase alpha chain: X970_13335; gluconate 2-dehydrogenase gamma chain: X970_13340.
* D-Glycerate => 2-Phospho-D-glycerate. D-Glycerate + ATP <=> 2-Phospho-D-glycerate + ADP (R08572, EC 2.7.1.165). Catalysed by glycerate 2-kinase: X970_17405.
* D-Glucono-1,5-lactone => D-Gluconic acid. D-Glucono-1,5-lactone + H2O <=> D-Gluconic acid (R01519, EC 3.1.1.17). Catalysed by gluconolactonase: X970_06765.
* D-Ribose <=> D-Ribose 5-phosphate. ATP + D-Ribose <=> ADP + D-Ribose 5-phosphate (R01051, EC 2.7.1.15). Catalysed by ribokinase: X970_08070.
* alpha-D-Ribose 1-phosphate <=> D-Ribose 5-phosphate (R01057, EC 5.4.2.2). Catalysed by phosphoglucomutase: X970_14405; phosphomannomutase / phosphoglucomutase: X970_04990, X970_25025.
* 2-Amino-2-deoxy-D-gluconate => 2-Dehydro-3-deoxy-D-gluconate. 2-Amino-2-deoxy-D-gluconate <=> 2-Dehydro-3-deoxy-D-gluconate + Ammonia (R01544, EC 4.3.1.9). Catalysed by glucosaminate ammonia-lyase: X970_02420.
* Deoxyribose <=> 2-Deoxy-D-ribose 5-phosphate. 2-Deoxy-D-ribose 5-phosphate + ADP <=> Deoxyribose + ATP (R02750, EC 2.7.1.15). Catalysed by ribokinase: X970_08070.
* D-Glucose => D-Glucono-1,5-lactone. D-Glucose + Ubiquinone <=> D-Glucono-1,5-lactone + Ubiquinol (R06620, EC 1.1.5.2). Catalysed by quinoprotein glucose dehydrogenase: X970_20330.
* D-Ribose 1,5-bisphosphate => 5-Phospho-alpha-D-ribose 1-diphosphate. D-Ribose 1,5-bisphosphate + ATP <=> 5-Phospho-alpha-D-ribose 1-diphosphate + ADP (R06836, EC 2.7.4.23). Catalysed by ribose 1,5-bisphosphokinase: X970_17970.

The pathway described above: Pentose phosphate pathway - Pseudomonas monteilii SB3101
KEGG pathway pmot00030
Class: Metabolism > Carbohydrate metabolism

The pentose phosphate pathway is a process of glucose turnover that produces NADPH as reducing equivalents and pentoses as essential parts of nucleotides. There are two different phases in the pathway. One is irreversible oxidative phase in which glucose-6P is converted to ribulose-5P by oxidative decarboxylation, and NADPH is generated. The other is reversible non-oxidative phase in which phosphorylated sugars are interconverted to generate xylulose-5P, ribulose-5P, and ribose-5P. Phosphoribosyl pyrophosphate (PRPP) formed from ribose-5P is an activated compound used in the biosynthesis of histidine and purine/pyrimidine nucleotides. This pathway map also shows the Entner-Doudoroff pathway where 6-P-gluconate is dehydrated and then cleaved into pyruvate and glyceraldehyde-3P.

## Modules complete in this genome
* Pentose phosphate pathway (Pentose phosphate cycle) (M00004)
* PRPP biosynthesis, ribose-5P => PRPP (M00005)
* Pentose phosphate pathway, oxidative phase, glucose-6P => ribulose-5P (M00006)
* Pentose phosphate pathway, non-oxidative phase, fructose-6P => ribose-5P (M00007)
* Entner-Doudoroff pathway, glucose-6P => glyceraldehyde-3P + pyruvate (M00008)
